One subsystem of model (SysBioChalmers/EnzymeConstrained_humanModels), a genome-scale metabolic model of Homo sapiens: 59 reactions and 22 genes.

1. HMR_7335, EC 2.4.99.6
   CMP-N-acetylneuraminate + l2fn2m2masn → CMP + H+ + keratan sulfate I biosynthesis, precursor 1  (Golgi apparatus)
   Genes: ST3GAL4 or ST3GAL3

2. HMR_7336
   keratan sulfate I biosynthesis, precursor 1 + UDP-N-acetylglucosamine → H+ + keratan sulfate I biosynthesis, precursor 2 + UDP  (Golgi apparatus)
   Genes: B3GNT7 or B3GNT2 or B4GAT1 or QTGAL or B3GNT4 or B3GNT8 or B3GNT3

3. HMR_7337
   keratan sulfate I biosynthesis, precursor 2 + UDP-galactose → H+ + keratan sulfate I biosynthesis, precursor 3 + UDP  (Golgi apparatus)
   Genes: B4GALT1 or B4GALT2 or B4GALT5 or B4GALT3

4. HMR_7338
   keratan sulfate I biosynthesis, precursor 3 + UDP-N-acetylglucosamine → H+ + keratan sulfate I biosynthesis, precursor 4 + UDP  (Golgi apparatus)
   Genes: B3GNT7 or B3GNT2 or B4GAT1 or QTGAL or B3GNT4 or B3GNT8 or B3GNT3

5. HMR_7339, EC 2.8.2.-
   keratan sulfate I biosynthesis, precursor 4 + PAPS → keratan sulfate I biosynthesis, precursor 5 + PAP  (Golgi apparatus)
   Genes: CHST5 or CHST4 or CHST2 or CHST6

6. HMR_7340
   keratan sulfate I biosynthesis, precursor 5 + UDP-galactose → H+ + keratan sulfate I biosynthesis, precursor 6 + UDP  (Golgi apparatus)
   Genes: B4GALT1 or B4GALT2 or B4GALT5 or B4GALT3

7. HMR_7341
   keratan sulfate I biosynthesis, precursor 6 + UDP-N-acetylglucosamine → H+ + keratan sulfate I biosynthesis, precursor 7 + UDP  (Golgi apparatus)
   Genes: B3GNT7 or B3GNT2 or B4GAT1 or QTGAL or B3GNT4 or B3GNT8 or B3GNT3

8. HMR_7342, EC 2.8.2.-
   keratan sulfate I biosynthesis, precursor 7 + PAPS → keratan sulfate I biosynthesis, precursor 8 + PAP  (Golgi apparatus)
   Genes: CHST5 or CHST4 or CHST2 or CHST6

9. HMR_7343
   keratan sulfate I biosynthesis, precursor 8 + UDP-galactose → H+ + keratan sulfate I biosynthesis, precursor 9 + UDP  (Golgi apparatus)
   Genes: B4GALT1 or B4GALT2 or B4GALT5 or B4GALT3

10. HMR_7344
   keratan sulfate I biosynthesis, precursor 9 + UDP-N-acetylglucosamine → H+ + keratan sulfate I biosynthesis, precursor 10 + UDP  (Golgi apparatus)
   Genes: B3GNT7 or B3GNT2 or B4GAT1 or QTGAL or B3GNT4 or B3GNT8 or B3GNT3

11. HMR_7345, EC 2.8.2.-
   keratan sulfate I biosynthesis, precursor 10 + PAPS → keratan sulfate I biosynthesis, precursor 11 + PAP  (Golgi apparatus)
   Genes: CHST5 or CHST4 or CHST2 or CHST6

12. HMR_7346
   keratan sulfate I biosynthesis, precursor 11 + UDP-galactose → H+ + keratan sulfate I biosynthesis, precursor 12 + UDP  (Golgi apparatus)
   Genes: B4GALT1 or B4GALT2 or B4GALT5 or B4GALT3

13. HMR_7347
   keratan sulfate I biosynthesis, precursor 12 + UDP-N-acetylglucosamine → H+ + keratan sulfate I biosynthesis, precursor 13 + UDP  (Golgi apparatus)
   Genes: B3GNT7 or B3GNT2 or B4GAT1 or QTGAL or B3GNT4 or B3GNT8 or B3GNT3

14. HMR_7348, EC 2.8.2.-
   keratan sulfate I biosynthesis, precursor 13 + PAPS → keratan sulfate I biosynthesis, precursor 14 + PAP  (Golgi apparatus)
   Genes: CHST5 or CHST4 or CHST2 or CHST6

15. HMR_7349
   keratan sulfate I biosynthesis, precursor 14 + UDP-galactose → H+ + keratan sulfate I biosynthesis, precursor 15 + UDP  (Golgi apparatus)
   Genes: B4GALT1 or B4GALT2 or B4GALT5 or B4GALT3

16. HMR_7350
   keratan sulfate I biosynthesis, precursor 15 + UDP-N-acetylglucosamine → H+ + keratan sulfate I biosynthesis, precursor 16 + UDP  (Golgi apparatus)
   Genes: B3GNT7 or B3GNT2 or B4GAT1 or QTGAL or B3GNT4 or B3GNT8 or B3GNT3

17. HMR_7351, EC 2.8.2.-
   keratan sulfate I biosynthesis, precursor 16 + PAPS → keratan sulfate I biosynthesis, precursor 17 + PAP  (Golgi apparatus)
   Genes: CHST5 or CHST4 or CHST2 or CHST6

18. HMR_7352
   keratan sulfate I biosynthesis, precursor 17 + UDP-galactose → H+ + keratan sulfate I biosynthesis, precursor 18 + UDP  (Golgi apparatus)
   Genes: B4GALT1 or B4GALT2 or B4GALT5 or B4GALT3

19. HMR_7353
   keratan sulfate I biosynthesis, precursor 18 + UDP-N-acetylglucosamine → H+ + keratan sulfate I biosynthesis, precursor 19 + UDP  (Golgi apparatus)
   Genes: B3GNT7 or B3GNT2 or B4GAT1 or QTGAL or B3GNT4 or B3GNT8 or B3GNT3

20. HMR_7354, EC 2.8.2.-
   keratan sulfate I biosynthesis, precursor 19 + PAPS → keratan sulfate I biosynthesis, precursor 20 + PAP  (Golgi apparatus)
   Genes: CHST5 or CHST4 or CHST2 or CHST6

21. HMR_7355
   keratan sulfate I biosynthesis, precursor 20 + UDP-galactose → H+ + keratan sulfate I biosynthesis, precursor 21 + UDP  (Golgi apparatus)
   Genes: B4GALT1 or B4GALT2 or B4GALT5 or B4GALT3

22. HMR_7356
   keratan sulfate I biosynthesis, precursor 21 + UDP-N-acetylglucosamine → H+ + keratan sulfate I biosynthesis, precursor 22 + UDP  (Golgi apparatus)
   Genes: B3GNT7 or B3GNT2 or B4GAT1 or QTGAL or B3GNT4 or B3GNT8 or B3GNT3

23. HMR_7357, EC 2.8.2.-
   keratan sulfate I biosynthesis, precursor 22 + PAPS → keratan sulfate I biosynthesis, precursor 23 + PAP  (Golgi apparatus)
   Genes: CHST5 or CHST4 or CHST2 or CHST6

24. HMR_7358
   keratan sulfate I biosynthesis, precursor 23 + UDP-galactose → H+ + keratan sulfate I biosynthesis, precursor 24 + UDP  (Golgi apparatus)
   Genes: B4GALT1 or B4GALT2 or B4GALT5 or B4GALT3

25. HMR_7359
   keratan sulfate I biosynthesis, precursor 24 + UDP-N-acetylglucosamine → H+ + keratan sulfate I biosynthesis, precursor 25 + UDP  (Golgi apparatus)
   Genes: B3GNT7 or B3GNT2 or B4GAT1 or QTGAL or B3GNT4 or B3GNT8 or B3GNT3

26. HMR_7360, EC 2.8.2.-
   keratan sulfate I biosynthesis, precursor 25 + PAPS → keratan sulfate I biosynthesis, precursor 26 + PAP  (Golgi apparatus)
   Genes: CHST5 or CHST4 or CHST2 or CHST6

27. HMR_7361
   keratan sulfate I biosynthesis, precursor 26 + UDP-galactose → H+ + keratan sulfate I biosynthesis, precursor 27 + UDP  (Golgi apparatus)
   Genes: B4GALT1 or B4GALT2 or B4GALT5 or B4GALT3

28. HMR_7362
   keratan sulfate I biosynthesis, precursor 27 + UDP-N-acetylglucosamine → H+ + keratan sulfate I biosynthesis, precursor 28 + UDP  (Golgi apparatus)
   Genes: B3GNT7 or B3GNT2 or B4GAT1 or QTGAL or B3GNT4 or B3GNT8 or B3GNT3

29. HMR_7363, EC 2.8.2.-
   keratan sulfate I biosynthesis, precursor 28 + PAPS → keratan sulfate I biosynthesis, precursor 29 + PAP  (Golgi apparatus)
   Genes: CHST5 or CHST4 or CHST2 or CHST6

30. HMR_7364
   keratan sulfate I biosynthesis, precursor 29 + UDP-galactose → H+ + keratan sulfate I biosynthesis, precursor 30 + UDP  (Golgi apparatus)
   Genes: B4GALT1 or B4GALT2 or B4GALT5 or B4GALT3

31. HMR_7365
   keratan sulfate I biosynthesis, precursor 30 + UDP-N-acetylglucosamine → H+ + keratan sulfate I biosynthesis, precursor 31 + UDP  (Golgi apparatus)
   Genes: B3GNT7 or B3GNT2 or B4GAT1 or QTGAL or B3GNT4 or B3GNT8 or B3GNT3

32. HMR_7366, EC 2.8.2.-
   keratan sulfate I biosynthesis, precursor 31 + PAPS → keratan sulfate I biosynthesis, precursor 32 + PAP  (Golgi apparatus)
   Genes: CHST5 or CHST4 or CHST2 or CHST6

33. HMR_7367
   keratan sulfate I biosynthesis, precursor 32 + UDP-galactose → H+ + keratan sulfate I biosynthesis, precursor 33 + UDP  (Golgi apparatus)
   Genes: B4GALT1 or B4GALT2 or B4GALT5 or B4GALT3

34. HMR_7368
   keratan sulfate I biosynthesis, precursor 33 + UDP-N-acetylglucosamine → H+ + keratan sulfate I biosynthesis, precursor 34 + UDP  (Golgi apparatus)
   Genes: B3GNT7 or B3GNT2 or B4GAT1 or QTGAL or B3GNT4 or B3GNT8 or B3GNT3

35. HMR_7369, EC 2.8.2.-
   keratan sulfate I biosynthesis, precursor 34 + PAPS → keratan sulfate I biosynthesis, precursor 35 + PAP  (Golgi apparatus)
   Genes: CHST5 or CHST4 or CHST2 or CHST6

36. HMR_7370
   keratan sulfate I biosynthesis, precursor 35 + UDP-galactose → H+ + keratan sulfate I biosynthesis, precursor 36 + UDP  (Golgi apparatus)
   Genes: B4GALT1 or B4GALT2 or B4GALT5 or B4GALT3

37. HMR_7371, EC 2.8.2.17, 2.8.2.21
   keratan sulfate I biosynthesis, precursor 36 + PAPS → keratan sulfate I + PAP  (Golgi apparatus)
   Genes: CHST3 or CHST7 or CHST1

38. HMR_7442, EC 2.4.99.4
   CMP-N-acetylneuraminate + core 2 → CMP + H+ + keratan sulfate II biosynthesis, precursor 1  (Golgi apparatus)
   Genes: ST3GAL1 or ST3GAL4 or ST3GAL2

39. HMR_7443
   keratan sulfate II biosynthesis, precursor 1 + UDP-galactose → H+ + keratan sulfate II biosynthesis, precursor 2 + UDP  (Golgi apparatus)
   Genes: B4GALT1 or B4GALT2 or B4GALT5 or B4GALT3

40. HMR_7444
   keratan sulfate II biosynthesis, precursor 2 + UDP-N-acetylglucosamine → H+ + keratan sulfate II biosynthesis, precursor 3 + UDP  (Golgi apparatus)
   Genes: B3GNT7 or B3GNT2 or B4GAT1 or QTGAL or B3GNT4 or B3GNT8 or B3GNT3

41. HMR_7445
   keratan sulfate II biosynthesis, precursor 3 + UDP-galactose → H+ + keratan sulfate II biosynthesis, precursor 4 + UDP  (Golgi apparatus)
   Genes: B4GALT1 or B4GALT2 or B4GALT5 or B4GALT3

42. HMR_7446
   keratan sulfate II biosynthesis, precursor 4 + UDP-N-acetylglucosamine → H+ + keratan sulfate II biosynthesis, precursor 5 + UDP  (Golgi apparatus)
   Genes: B3GNT7 or B3GNT2 or B4GAT1 or QTGAL or B3GNT4 or B3GNT8 or B3GNT3

43. HMR_7447, EC 2.8.2.-
   keratan sulfate II biosynthesis, precursor 5 + PAPS → keratan sulfate II biosynthesis, precursor 6 + PAP  (Golgi apparatus)
   Genes: CHST5 or CHST4 or CHST2 or CHST6

44. HMR_7448
   keratan sulfate II biosynthesis, precursor 6 + UDP-galactose → H+ + keratan sulfate II biosynthesis, precursor 7 + UDP  (Golgi apparatus)
   Genes: B4GALT1 or B4GALT2 or B4GALT5 or B4GALT3

45. HMR_7449
   keratan sulfate II biosynthesis, precursor 7 + UDP-N-acetylglucosamine → H+ + keratan sulfate II biosynthesis, precursor 8 + UDP  (Golgi apparatus)
   Genes: B3GNT7 or B3GNT2 or B4GAT1 or QTGAL or B3GNT4 or B3GNT8 or B3GNT3

46. HMR_7450, EC 2.8.2.-
   keratan sulfate II biosynthesis, precursor 8 + PAPS → keratan sulfate II biosynthesis, precursor 9 + PAP  (Golgi apparatus)
   Genes: CHST5 or CHST4 or CHST2 or CHST6

47. HMR_7451
   keratan sulfate II biosynthesis, precursor 9 + UDP-galactose → H+ + keratan sulfate II biosynthesis, precursor 10 + UDP  (Golgi apparatus)
   Genes: B4GALT1 or B4GALT2 or B4GALT5 or B4GALT3

48. HMR_7452, EC 2.8.2.17, 2.8.2.21
   keratan sulfate II biosynthesis, precursor 10 + PAPS → keratan sulfate II (core 2-linked) + PAP  (Golgi apparatus)
   Genes: CHST3 or CHST7 or CHST1

49. HMR_7471
   core 4 + 2 UDP-galactose → 2 H+ + keratan sulfate II (core 4-linked), biosynthesis, precursor 1 + 2 UDP  (Golgi apparatus)
   Genes: B4GALT1 or B4GALT2 or B4GALT5 or B4GALT3

50. HMR_7472, EC 2.4.99.4
   CMP-N-acetylneuraminate + keratan sulfate II (core 4-linked), biosynthesis, precursor 1 → CMP + H+ + keratan sulfate II (core 4-linked), biosynthesis, precursor 2  (Golgi apparatus)
   Genes: ST3GAL1 or ST3GAL4 or ST3GAL2

51. HMR_7473
   keratan sulfate II (core 4-linked), biosynthesis, precursor 2 + UDP-N-acetylglucosamine → H+ + keratan sulfate II (core 4-linked), biosynthesis, precursor 3 + UDP  (Golgi apparatus)
   Genes: B3GNT7 or B3GNT2 or B4GAT1 or QTGAL or B3GNT4 or B3GNT8 or B3GNT3

52. HMR_7474
   keratan sulfate II (core 4-linked), biosynthesis, precursor 3 + UDP-galactose → H+ + keratan sulfate II (core 4-linked), biosynthesis, precursor 4 + UDP  (Golgi apparatus)
   Genes: B4GALT1 or B4GALT2 or B4GALT5 or B4GALT3

53. HMR_7475
   keratan sulfate II (core 4-linked), biosynthesis, precursor 4 + UDP-N-acetylglucosamine → H+ + keratan sulfate II (core 4-linked), biosynthesis, precursor 5 + UDP  (Golgi apparatus)
   Genes: B3GNT7 or B3GNT2 or B4GAT1 or QTGAL or B3GNT4 or B3GNT8 or B3GNT3

54. HMR_7476, EC 2.8.2.-
   keratan sulfate II (core 4-linked), biosynthesis, precursor 5 + PAPS → keratan sulfate II (core 4-linked), biosynthesis, precursor 6 + PAP  (Golgi apparatus)
   Genes: CHST5 or CHST4 or CHST2 or CHST6

55. HMR_7477
   keratan sulfate II (core 4-linked), biosynthesis, precursor 6 + UDP-galactose → H+ + keratan sulfate II (core 4-linked), biosynthesis, precursor 7 + UDP  (Golgi apparatus)
   Genes: B4GALT1 or B4GALT2 or B4GALT5 or B4GALT3

56. HMR_7478
   keratan sulfate II (core 4-linked), biosynthesis, precursor 7 + UDP-N-acetylglucosamine → H+ + keratan sulfate II (core 4-linked), biosynthesis, precursor 8 + UDP  (Golgi apparatus)
   Genes: B3GNT7 or B3GNT2 or B4GAT1 or QTGAL or B3GNT4 or B3GNT8 or B3GNT3

57. HMR_7479, EC 2.8.2.-
   keratan sulfate II (core 4-linked), biosynthesis, precursor 8 + PAPS → keratan sulfate II (core 4-linked), biosynthesis, precursor 9 + PAP  (Golgi apparatus)
   Genes: CHST5 or CHST4 or CHST2 or CHST6

58. HMR_7480
   keratan sulfate II (core 4-linked), biosynthesis, precursor 9 + UDP-galactose → H+ + keratan sulfate II (core 4-linked), biosynthesis, precursor 10 + UDP  (Golgi apparatus)
   Genes: B4GALT1 or B4GALT2 or B4GALT5 or B4GALT3

59. HMR_7481, EC 2.8.2.17, 2.8.2.21
   keratan sulfate II (core 4-linked), biosynthesis, precursor 10 + PAPS → keratan sulfate II (core 4-linked) + PAP  (Golgi apparatus)
   Genes: CHST3 or CHST7 or CHST1

Genes: ST3GAL4, ST3GAL3, B3GNT7, B3GNT2, B4GAT1, QTGAL, B3GNT4, B3GNT8, B3GNT3, B4GALT1, B4GALT2, B4GALT5, B4GALT3, CHST5, CHST4, CHST2, CHST6, CHST3, CHST7, CHST1, ST3GAL1, ST3GAL2

Subsystem: Keratan sulfate biosynthesis